KBase model GCF_000146505.1: Lysine biosynthesis
Organism: Fibrobacter succinogenes subsp. succinogenes S85
8 reactions and 5 genes.
The model file names no subsystems; reactions are grouped by the subsystem or pathway that their identifiers have in BiGG, VMH, KEGG or MetaCyc, so a group may be only a fragment of its pathway.

reaction | equation | compartment | EC | gene rule | PMID
LL-2,6-Diaminoheptanedioate 2-epimerase | LL-2,6-Diaminopimelate ⇌ meso-2,6-Diaminopimelate | cytosol | 5.1.1.7 | FSU_RS10985 | -
UDP-N-acetylmuramoyl-L-alanyl-D-glutamate:(L)-meso-2,6-diaminoheptanedioate gamma-ligase (ADP-forming) | ATP + meso-2,6-Diaminopimelate + UDP-N-acetylmuramoyl-L-alanyl-D-glutamate → ADP + Phosphate + H+ + UDP-N-acetylmuramoyl-L-alanyl-D-gamma-glutamyl-meso-2-6-diaminopimelate | cytosol | 6.3.2.13 | FSU_RS04710 | -
UDP-N-acetylmuramoyl-L-alanyl-D-glutamyl-meso-2,6-diaminoheptanedioate:D-alanyl-D-alanine ligase(ADP-forming) | ATP + Ala-Ala + UDP-N-acetylmuramoyl-L-alanyl-D-gamma-glutamyl-meso-2-6-diaminopimelate → ADP + Phosphate + H+ + UDP-N-acetylmuramoyl-L-alanyl-D-glutamyl-6-carboxy-L-lysyl-D-alanyl- D-alanine | cytosol | 6.3.2.10, 6.3.2.15 | - | -
meso-2,6-diaminoheptanedioate:NADP+ oxidoreductase (deaminating) | H2O + NADP + meso-2,6-Diaminopimelate ⇌ NADPH + NH3 + H+ + L-2-Amino-6-oxopimelate | cytosol | 1.4.1.16 | FSU_RS01880 | -
rxn03012 | L-2-Amino-6-oxopimelate ⇌ H2O + H+ + tetrahydrodipicolinate | cytosol | 3.5.99.- | - | -
meso-2,6-diaminoheptanedioate carboxy-lyase (L-lysine-forming) | H+ + meso-2,6-Diaminopimelate → CO2 + L-Lysine | cytosol | 4.1.1.20 | FSU_RS09615 | -
LL-2,6-diaminoheptanedioate:2-oxoglutarate aminotransferase | 2-Oxoglutarate + LL-2,6-Diaminopimelate → H2O + L-Glutamate + H+ + tetrahydrodipicolinate | cytosol | 2.6.1.83 | FSU_RS10990 | -
2,3,4,5-Tetrahydrodipicolinate:NADP+ oxidoreductase | NADPH + H+ + Dihydrodipicolinate → NADP + tetrahydrodipicolinate | cytosol | 1.3.1.26 | - | -

Genes: FSU_RS10985, FSU_RS04710, FSU_RS01880, FSU_RS09615, FSU_RS10990